Pyrimidine metabolism in Bifidobacteriaceae bacterium NR002
Subsystem of 2676754.3 (emmamglass/bacterialvaginosis_interactions), a genome-scale metabolic model of Bifidobacteriaceae bacterium NR002. It holds 32 reactions and 35 genes.
The model file names no subsystems; reactions are grouped by the subsystem or pathway that their identifiers have in BiGG, VMH, KEGG or MetaCyc, so a group may be only a fragment of its pathway.
Identifiers like gva:HMPREF0424_0917 are KEGG genes, often of other species, which seem to stand in for this genome's matching genes.

1. CARBPSYN-RXN (rxn38060_c), EC 6.3.5.5
   H2O + 2 ATP + L-Glutamine + H2CO3 => Carbamoylphosphate + 2 ADP + Phosphate + L-Glutamate + 2 H+  (cytosol)
   Genes: gva:HMPREF0424_0917 or gva:HMPREF0424_0918 or haxi:HAALTHF_04080n

2. ASPCARBTRANS-RXN (rxn35448_c), EC 2.1.3.2
   L-Aspartate + Carbamoylphosphate => Phosphate + H+ + N-Carbamoyl-L-aspartate  (cytosol)
   Genes: gva:HMPREF0424_0927

3. Dihydroorotase (rxn35449_c), EC 3.5.2.3
   H+ + N-Carbamoyl-L-aspartate <=> H2O + S-Dihydroorotate  (cytosol)
   Genes: gva:HMPREF0424_0926

4. (S)-Dihydroorotate:Nad+ Oxidoreductase (rxn01361_c), EC 1.3.1.14, 1.3.3.2
   NAD + S-Dihydroorotate <=> Orotate + NADH + H+  (cytosol)
   Genes: tsu:Tresu_2513 or gva:HMPREF0424_0923

5. OPRT (rxn38243_c), EC 2.4.2.10
   Orotidylic acid + PPi + H+ <=> PRPP + Orotate  (cytosol)
   Genes: gva:HMPREF0424_0921 or bang:BBAG_0084

6. UMP diphosphorylase (rxn29942_c), EC 2.4.2.9
   Uracil + PRPP => PPi + H+ + UMP  (cytosol)
   Genes: gva:HMPREF0424_0079

7. Ump Kinase (rxn32095_c), EC 2.7.4.14, 2.7.4.22, 2.7.4.4
   UMP + ATP + H+ <=> ADP + UDP  (cytosol)
   Genes: oek:FFI11_013145 or gvg:HMPREF0421_20809

8. Rxnqt-4150 (rxn31059_c), EC 3.1.3.5
   H2O + UMP => Uridine + Phosphate  (cytosol)
   Genes: bih:BIP78_1623

9. (S)-dihydroorotate:quinone oxidoreductase (rxn31423_c), EC 1.3.5.2
   Chinone + S-Dihydroorotate <=> Quinol + Orotate  (cytosol)
   Genes: gva:HMPREF0424_0305

10. Cytidylate Kinase (rxn27766_c), EC 2.7.4.14, 2.7.4.25
   CMP + ATP + H+ <=> ADP + CDP  (cytosol)
   Genes: oek:FFI11_013145

11. 2'-Deoxycytidine diphosphate:oxidized-thioredoxin 2'-oxidoreductase (rxn30430_c), EC 1.17.4.1
   CDP + trdrd <=> dCDP + H2O + trdox  (cytosol)
   Genes: jpo:G7058_09485 or gvg:HMPREF0421_21333 or naa:Nps_03390 or gvh:HMPREF9231_0189

12. Cytidylate Kinase (rxn28376_c), EC 2.7.4.14, 2.7.4.25
   dCMP + ATP + H+ <=> ADP + dCDP  (cytosol)
   Genes: oek:FFI11_013145

13. 2'-Deoxyuridine 5'-diphosphate:oxidized-thioredoxin (rxn30431_c), EC 1.17.4.1
   UDP + trdrd <=> dUDP + H2O + trdox  (cytosol)
   Genes: jpo:G7058_09485 or gvg:HMPREF0421_21333 or naa:Nps_03390 or gvh:HMPREF9231_0189

14. ATP:dUMP phosphotransferase (rxn30447_c), EC 2.7.4.4, 2.7.4.9
   ATP + H+ + dUMP <=> ADP + dUDP  (cytosol)
   Genes: gva:HMPREF0424_1272

15. Atp:Dudp Phosphotransferase (rxn01678_c), EC 2.7.4.6
   ATP + dUDP <=> ADP + dUTP  (cytosol)

16. Dutp Pyrophosphatase (rxn32257_c), EC 3.6.1.19, 3.6.1.23
   dUTP + H2O => PPi + 2 H+ + dUMP  (cytosol)
   Genes: cst:CLOST_0588 or gva:HMPREF0424_0340 or gva:HMPREF0424_0703

17. 5'-Nucleotidase (Dump) (rxn29956_c), EC 3.1.3.5
   dUMP + H2O => Deoxyuridine + Phosphate  (cytosol)
   Genes: bih:BIP78_1623

18. 5,10-Methylenetetrahydrofolate:dUMP C-methyltransferase (rxn32556_c), EC 2.1.1.45
   5-10-Methylenetetrahydrofolate + dUMP => dTMP + Dihydrofolate  (cytosol)
   Genes: gva:HMPREF0424_0404

19. 5'-nucleotidase (dTMP) (rxn29955_c), EC 3.1.3.35, 3.1.3.5
   dTMP + H2O => Thymidine + Phosphate  (cytosol)
   Genes: bih:BIP78_1623

20. Thymidylate Kinase (rxn33672_c), EC 2.7.4.12, 2.7.4.13, 2.7.4.9
   ATP + H+ + dTMP <=> dTDP + ADP  (cytosol)
   Genes: gva:HMPREF0424_1272

21. Atp:Dtdp Phosphotransferase (rxn01512_c), EC 2.7.4.6
   ATP + dTDP <=> TTP + ADP  (cytosol)

22. Dctp Deaminase (rxn32567_c), EC 3.5.4.13
   dCTP + H2O + H+ <=> NH3 + dUTP  (cytosol)
   Genes: gva:HMPREF0424_1348

23. Thioredoxin Reductase (Nadph) (rxn32758_c), EC 1.6.4.5, 1.8.1.9
   NADPH + H+ + trdox <=> NADP + trdrd  (cytosol)
   Genes: lbm:DS830_04655 or myv:G155_14230 or gva:HMPREF0424_0054 or ffa:FFWV33_10370

24. 5'-Nucleotidase (Dcmp) (rxn29952_c), EC 3.1.3.-, 3.1.3.5
   H2O + dCMP => Deoxycytidine + Phosphate  (cytosol)
   Genes: bih:BIP78_1623

25. Cytidine-5'-Monophosphate Phosphohydrolase (rxn32982_c), EC 3.1.3.5, 3.1.3.91
   H2O + CMP => Cytidine + Phosphate  (cytosol)
   Genes: bih:BIP78_1623

26. P1,P4-Bis(5'-Uridyl)-Tetraphosphate Uridylohydrolase (rxn00714_c), EC 3.6.1.17
   UppppU + H2O => UTP + H+ + UMP  (cytosol)
   Genes: pas:Pars_2202 or tth:TT_C1859

27. CTP aminohydrolase (rxn00407_c), EC 3.5.4.13
   CTP + H2O + H+ <=> NH3 + UTP  (cytosol)
   Genes: gva:HMPREF0424_1348

28. CTP synthase (rxn33242_c), EC 6.3.4.2
   H2O + ATP + L-Glutamine + UTP => ADP + Phosphate + L-Glutamate + CTP + 2 H+  (cytosol)
   Genes: gva:HMPREF0424_0382

29. Utp:Ammonia Ligase (Adp-Forming) (rxn32058_c), EC 6.3.4.2
   ATP + NH3 + UTP => ADP + Phosphate + CTP + 2 H+  (cytosol)
   Genes: gva:HMPREF0424_0382

30. ODCase (rxn38244_c), EC 4.1.1.23
   H+ + Orotidylic acid => CO2 + UMP  (cytosol)
   Genes: gva:HMPREF0424_0925 or gva:HMPREF0424_0916

31. Cytidine-5'-Monophosphate Phosphoribohydrolase (rxn15049_c), EC 3.2.2.10
   H2O + CMP <=> Cytosine + alpha-D-Ribose 5-phosphate  (cytosol)
   Genes: xpo:XPG1_2741

32. ATP:pseudouridine 5'-phosphotransferase (rxn02375_c), EC 2.7.1.83
   Pseudouridine + ATP <=> Pseudouridine 5'-phosphate + ADP + H+  (cytosol)
   Genes: gva:HMPREF0424_0317

Genes: gva:HMPREF0424_0926, tsu:Tresu_2513, gva:HMPREF0424_0923, jpo:G7058_09485, gvg:HMPREF0421_21333, naa:Nps_03390, gvh:HMPREF9231_0189, gva:HMPREF0424_0917, gva:HMPREF0424_0918, haxi:HAALTHF_04080n, oek:FFI11_013145, gvg:HMPREF0421_20809, bih:BIP78_1623, cst:CLOST_0588, gva:HMPREF0424_0340, gva:HMPREF0424_0703, lbm:DS830_04655, myv:G155_14230, gva:HMPREF0424_0054, ffa:FFWV33_10370, gva:HMPREF0424_1348, gva:HMPREF0424_0382, pas:Pars_2202, tth:TT_C1859, gva:HMPREF0424_1272, gva:HMPREF0424_0921, bang:BBAG_0084, gva:HMPREF0424_0404, gva:HMPREF0424_0079, gva:HMPREF0424_0925, gva:HMPREF0424_0916, gva:HMPREF0424_0305, xpo:XPG1_2741, gva:HMPREF0424_0927, gva:HMPREF0424_0317